Transport in an organism or community that the file does not name
Subsystem of TBE6-bin-02 (celawson87/reverseEcology), a genome-scale metabolic model of an organism or community that the file does not name. It holds 5 reactions and 14 genes.
The model file names no subsystems; reactions are grouped by the subsystem or pathway that their identifiers have in BiGG, VMH, KEGG or MetaCyc, so a group may be only a fragment of its pathway.

1. hydrogenase (ubiquinone-8: 2 protons) (rxn10118_c), EC 1.18.99.1
   2 H+ [cytosol] + H2 [cytosol] + Ubiquinone-8 [cytosol] → 2 H+ [extracellular] + Ubiquinol-8 [cytosol]
   Genes: TBE6-bin-02_CDS_4457

2. NAD(P) transhydrogenase (rxn10125_c), EC 1.6.1.1
   NADH [cytosol] + NADP [cytosol] + 2 H+ [extracellular] ⇌ NAD [cytosol] + NADPH [cytosol] + 2 H+ [cytosol]
   Genes: TBE6-bin-02_CDS_3334 or TBE6-bin-02_CDS_3433

3. cytochrome oxidase bo3 (ubiquinol-8: 2.5 protons) (rxn10113_c)
   0.5 O2 [cytosol] + 2.5 H+ [cytosol] + Ubiquinol-8 [cytosol] → H2O [cytosol] + 2.5 H+ [extracellular] + Ubiquinone-8 [cytosol]
   Genes: TBE6-bin-02_CDS_6026 or TBE6-bin-02_CDS_6028 or TBE6-bin-02_CDS_6029 or TBE6-bin-02_CDS_6027 or (TBE6-bin-02_CDS_4457 and TBE6-bin-02_CDS_4456) or TBE6-bin-02_CDS_5687

4. Nitrate reductase (Menaquinol-8) (rxn10121_c)
   2 H+ [cytosol] + Nitrate [cytosol] + Menaquinol 8 [cytosol] ⇌ H2O [cytosol] + 2 H+ [extracellular] + Nitrite [cytosol] + Menaquinone 8 [cytosol]
   Genes: TBE6-bin-02_CDS_6095 or TBE6-bin-02_CDS_5592 or TBE6-bin-02_CDS_5296 or TBE6-bin-02_CDS_4282 or TBE6-bin-02_CDS_4109

5. cytochrome oxidase bd (menaquinol-8: 2 protons) (rxn10806_c)
   0.5 O2 [cytosol] + 2 H+ [cytosol] + Menaquinol 8 [cytosol] → H2O [cytosol] + 2 H+ [extracellular] + Menaquinone 8 [cytosol]
   Genes: TBE6-bin-02_CDS_6026 or TBE6-bin-02_CDS_4457 or TBE6-bin-02_CDS_6028 or TBE6-bin-02_CDS_4456 or TBE6-bin-02_CDS_6029 or TBE6-bin-02_CDS_6027

Genes: TBE6-bin-02_CDS_4457, TBE6-bin-02_CDS_3334, TBE6-bin-02_CDS_3433, TBE6-bin-02_CDS_6026, TBE6-bin-02_CDS_6028, TBE6-bin-02_CDS_6029, TBE6-bin-02_CDS_6027, TBE6-bin-02_CDS_4456, TBE6-bin-02_CDS_5687, TBE6-bin-02_CDS_6095, TBE6-bin-02_CDS_5592, TBE6-bin-02_CDS_5296, TBE6-bin-02_CDS_4282, TBE6-bin-02_CDS_4109